One subsystem of Cellulosilyticum lentocellum DSM 5427 (cgj-tang/MAMBO_MCMC_run), a genome-scale metabolic model of Cellulosilyticum lentocellum DSM 5427: 3 reactions and 2 genes.
The model file names no subsystems; reactions are grouped by the subsystem or pathway that their identifiers have in BiGG, VMH, KEGG or MetaCyc, so a group may be only a fragment of its pathway.

1. adenosylcobinamide-phosphate synthase, EC 6.3.1.10
   adenosyl-cobyric acid + 1-Aminopropan-2-ol + ATP => Adenosyl cobinamide + ADP + H+ + phosphate  (cytosol)
   Genes: g.2732.peg.2576 [g65]

2. adenosylcobinamide-phosphate synthase, EC 6.3.1.10
   adenosyl-cobyric acid + D-1-Aminopropan-2-ol O-phosphate + ATP => Adenosyl cobinamide phosphate + ADP + H+ + phosphate  (cytosol)
   Genes: g.2732.peg.2576 [g65]

3. Cob(II)yrinate a,c-diamide synthase (glutamine-hydrolysing), EC 6.3.1.-
   2 ATP + Cobyrinate + 2 L-glutamine + H2O => 2 ADP + Cob(II)yrinate a,c diamide + 2 L-glutamate(1-) + H+ + Diphosphate  (cytosol)
   Genes: g.2732.peg.2115 [g196]

Genes: g.2732.peg.2576, g.2732.peg.2115

Subsystem: Vitamins and Cofactor Biosynthesis